Pentose and glucuronate interconversions in Helicobacter pylori CPY1124
Subsystem of AGORA2 Helicobacter pylori CPY1124, a genome-scale metabolic model of Helicobacter pylori CPY1124, version 2.01. It holds 5 reactions and 6 genes.
Reactions are grouped by the subsystem they have in other AGORA2 strains.

- L-arabinose ⇌ L-Ribulose in the cytoplasm. L-arabinose isomerase (EC 5.3.1.4), encoded by AYS42_RS00660.
- D-ribose ⇌ D-ribulose in the cytoplasm. D ribose aldose ketose isomerase, encoded by AYS42_RS00985.
- gamma-D-Galactonolactone + Water ⇌ D-Galactonate + proton in the cytoplasm. D-Galactono-1,4-lactone hydroxyacylhydrolase, encoded by WP_000173949.1.
- L-Ribulose 5-phosphate ⇌ L-Xylulose 5-phosphate in the cytoplasm. L-ribulose-5-phosphate 3-epimerase, encoded by 992013.3.1611_38.peg.
- aldehydo-D-xylose ⇌ D-xylulose in the cytoplasm. xylose isomerase (EC 5.3.1.5), encoded by AYS42_RS06555 or WP_000957578.1.